Cardiolipin Biosynthesis CL(20:4(5Z,8Z,11Z,14Z)/18:2(9Z,12Z)/22:5(4Z,7Z,10Z,13Z,16Z)/20:3(11Z,14Z,17Z)) (SMP0704453)

Organism: Rattus norvegicus
Category: Metabolite Pathway / Metabolic

Description
Cardiolipin (CL) is an important component of the inner mitochondrial membrane where it constitutes about 20% of the total lipid composition. It is essential for the optimal function of numerous enzymes that are involved in mitochondrial energy metabolism (Wikipedia). Cardiolipin biosynthesis occurs mainly in the mitochondria, but there also exists an alternative synthesis route for CDP-diacylglycerol that takes place in the endoplasmic reticulum. This second route may supplement this pathway. All membrane-localized enzymes are coloured dark green in the image. First, dihydroxyacetone phosphate (or glycerone phosphate) from glycolysis is used by the cytosolic enzyme glycerol-3-phosphate dehydrogenase [NAD(+)] to synthesize sn-glycerol 3-phosphate. Second, the mitochondrial outer membrane enzyme glycerol-3-phosphate acyltransferase esterifies an acyl-group to the sn-1 position of sn-glycerol 3-phosphate to form 1-acyl-sn-glycerol 3-phosphate (lysophosphatidic acid or LPA). Third, the enzyme 1-acyl-sn-glycerol-3-phosphate acyltransferase converts LPA into phosphatidic acid (PA or 1,2-diacyl-sn-glycerol 3-phosphate) by esterifying an acyl-group to the sn-2 position of the glycerol backbone. PA is then transferred to the inner mitochondrial membrane to continue cardiolipin synthesis. Fourth, magnesium-dependent phosphatidate cytidylyltransferase catalyzes the conversion of PA into CDP-diacylglycerol. Fifth, CDP-diacylglycerol--glycerol-3-phosphate 3-phosphatidyltransferase synthesizes phosphatidylglycerophosphate (PGP). Sixth, phosphatidylglycerophosphatase and protein-tyrosine phosphatase dephosphorylates PGP to form phosphatidylglycerol (PG). Last, cardiolipin synthase catalyzes the synthesis of cardiolipin by transferring a phosphatidyl group from a second CDP-diacylglycerol to PG. It requires a divalent metal cation cofactor.

References
PMID 15057822, PMID 22673903, PMID 15489334, PMID 15632090